staphyloxanthin biosynthesis in Planococcus faecalis
Subsystem of 1598147.0 (lanl/friendlyNets), a genome-scale metabolic model of Planococcus faecalis. It holds 3 reactions and 2 genes.
The model file names no subsystems; reactions are grouped by the subsystem or pathway that their identifiers have in BiGG, VMH, KEGG or MetaCyc, so a group may be only a fragment of its pathway.

1. 4,4'-diapophytoene:FAD oxidoreductase (rxn16565_c0), EC 1.3.8.2
   Dehydrosqualene + FAD ⇌ (6E,8E,10E,12E,14E,18E)-2,6,10,15,19,23-hexamethyltetracosa-2,6,8,10,12,14,18,22-octaene + FADH2  (cytosol)
   Genes: WP_078080749.1 or WP_078080748.1

2. 4,4'-diapophytoene:FAD oxidoreductase (rxn16592_c0), EC 1.3.8.2
   FAD + (6E,8E,10E,12E,14E,18E)-2,6,10,15,19,23-hexamethyltetracosa-2,6,8,10,12,14,18,22-octaene ⇌ FADH2 + (6E,8E,10E,12E,14E,16E,18E)-2,6,10,15,19,23-hexamethyltetracosa-2,6,8,10,12,14,16,18,22-nonaene  (cytosol)
   Genes: WP_078080749.1 or WP_078080748.1

3. 4,4'-diapophytoene:FAD oxidoreductase (rxn16593_c0), EC 1.3.8.2
   (6E,8E,10E,12E,14E,16E,18E)-2,6,10,15,19,23-hexamethyltetracosa-2,6,8,10,12,14,16,18,22-nonaene + FAD ⇌ 4,4'-Diaponeurosporene + FADH2  (cytosol)
   Genes: WP_078080749.1 or WP_078080748.1